Amino sugar and nucleotide sugar metabolism - Coxiella endosymbiont of Amblyomma sculptum
KEGG pathway cend00520
Organism: Coxiella endosymbiont of Amblyomma sculptum (Prokaryotes > Bacteria > other Gammaproteobacteria > Coxiella)
Genes are placed on KEGG's reference pathway by orthology. The organism may not use every step.
Class: Metabolism > Glycan biosynthesis and metabolism

## UDP-MurNAc biosynthesis, Fru-6P => UDP-MurNAc (module M00995, complete in this genome)
Step 1: D-Fructose 6-phosphate => D-Glucosamine 6-phosphate. L-Glutamine + D-Fructose 6-phosphate <=> L-Glutamate + D-Glucosamine 6-phosphate (R00768, EC 2.6.1.16). Catalysed by glutamine---fructose-6-phosphate transaminase (isomerizing): glmS (EGQ50_00220).
Step 2: D-Glucosamine 6-phosphate <=> alpha-D-Glucosamine 1-phosphate. alpha-D-Glucosamine 1-phosphate <=> D-Glucosamine 6-phosphate (R02060, EC 5.4.2.10). Catalysed by phosphoglucosamine mutase: EGQ50_02165.
Step 3: alpha-D-Glucosamine 1-phosphate => N-Acetyl-alpha-D-glucosamine 1-phosphate. Acetyl-CoA + alpha-D-Glucosamine 1-phosphate <=> CoA + N-Acetyl-alpha-D-glucosamine 1-phosphate (R05332, EC 2.3.1.157). Catalysed by bifunctional UDP-N-acetylglucosamine pyrophosphorylase / glucosamine-1-phosphate N-acetyltransferase: glmU (EGQ50_00065).
Step 4: N-Acetyl-alpha-D-glucosamine 1-phosphate => UDP-N-acetyl-alpha-D-glucosamine. UTP + N-Acetyl-alpha-D-glucosamine 1-phosphate <=> Diphosphate + UDP-N-acetyl-alpha-D-glucosamine (R00416, EC 2.7.7.23). Catalysed by bifunctional UDP-N-acetylglucosamine pyrophosphorylase / glucosamine-1-phosphate N-acetyltransferase: glmU.
Step 5: UDP-N-acetyl-alpha-D-glucosamine => UDP-N-acetyl-3-(1-carboxyvinyl)-D-glucosamine. Phosphoenolpyruvate + UDP-N-acetyl-alpha-D-glucosamine <=> UDP-N-acetyl-3-(1-carboxyvinyl)-D-glucosamine + Orthophosphate (R00660, EC 2.5.1.7). Catalysed by UDP-N-acetylglucosamine 1-carboxyvinyltransferase: murA (EGQ50_01145).
Step 6: UDP-N-acetyl-3-(1-carboxyvinyl)-D-glucosamine => UDP-N-acetylmuramate. UDP-N-acetylmuramate + NAD+ <=> UDP-N-acetyl-3-(1-carboxyvinyl)-D-glucosamine + NADH + H+ (R03191, EC 1.3.1.98). Catalysed by UDP-N-acetylmuramate dehydrogenase: murB (EGQ50_01375). Alternatively: UDP-N-acetylmuramate + NADP+ <=> UDP-N-acetyl-3-(1-carboxyvinyl)-D-glucosamine + NADPH + H+ (R03192, EC 1.3.1.98). Catalysed by UDP-N-acetylmuramate dehydrogenase: murB.

## Modules complete in this genome
UDP-GlcNAc biosynthesis, prokaryotes, Fru-6P => UDP-GlcNAc (M00909)
UDP-MurNAc biosynthesis, Fru-6P => UDP-MurNAc (M00995)
